CA (cumbof/muODE): genome-scale metabolic model of an organism or community that the file does not name
File CA.xml.gz in the GitHub repository cumbof/muODE.
gapseq version: 2.1.0; Sequence DB version: 1.5 (Bacteria, 2026-05-29)

The model has 1419 reactions, 1243 metabolites and 344 genes. Metabolites by compartment: cytosol 1095, extracellular space 144, periplasm 4.

Subsystems (reactions, genes):
- Reactions with no subsystem: 361, 75
- Exchange and demand reactions: 144, 0
- fatty acid elongation -- saturated: 89, 4
- anteiso-branched-chain fatty acid biosynthesis: 87, 7
- odd iso-branched-chain fatty acid biosynthesis: 87, 7
- even iso-branched-chain fatty acid biosynthesis: 87, 7
- palmitate biosynthesis II (type II fatty acid synthase): 82, 6
- stearate biosynthesis II (bacteria and plants): 82, 6
- palmitoleate biosynthesis I (from (5Z)-dodec-5-enoate): 82, 6
- heterolactic fermentation: 81, 14
- PWY-8279: 81, 6
- streptorubin B biosynthesis: 78, 4
- mycolate biosynthesis: 78, 4
- glycolysis III (from glucose): 77, 10
- 8-amino-7-oxononanoate biosynthesis I: 76, 4
- gondoate biosynthesis (anaerobic): 76, 4
- oleate biosynthesis IV (anaerobic): 76, 4
- (5Z)-dodecenoate biosynthesis II: 76, 4
- (5Z)-dodecenoate biosynthesis I: 76, 4
- cis-vaccenate biosynthesis: 71, 6
- stearate biosynthesis IV: 68, 5
- BIFIDOSHUNT2: 62, 12
- 1,3-propanediol biosynthesis (engineered): 62, 5
- Bifidobacterium shunt: 61, 12
- glycogen degradation I: 58, 9
- 8-amino-7-oxononanoate biosynthesis IV: 58, 2
- glycogen degradation II: 51, 5
- glucose and glucose-1-phosphate degradation: 48, 1
- sucrose degradation III (sucrose invertase): 47, 6
- ethanol degradation II: 46, 5
- glycolysis I (from glucose 6-phosphate): 44, 11
- PWY-8427: 44, 1
- GDP-glucose biosynthesis: 42, 1
- glycolysis II (from fructose 6-phosphate): 40, 10
- palmitate biosynthesis I (type I fatty acid synthase): 40, 6
- trehalose degradation I (low osmolarity): 39, 1
- glycolysis IV (plant cytosol): 37, 9
- trehalose degradation IV: 37, 0
- trehalose degradation II (cytosolic): 37, 0
- D-mannose degradation I: 32, 3
- Entner-Doudoroff pathway III (semi-phosphorylative): 31, 6
- methylglyoxal degradation III: 27, 5
- octane oxidation: 26, 2
- hypotaurine degradation: 25, 2
- aromatic biogenic amine degradation (bacteria): 25, 2
- limonene degradation IV (anaerobic): 25, 2
- acetylene degradation: 23, 7
- ethanolamine utilization: 23, 7
- (S)-propane-1,2-diol degradation: 23, 7
- L-tryptophan degradation V (side chain pathway): 23, 5
- pyruvate fermentation to isobutanol (engineered): 23, 5
- formaldehyde assimilation II (assimilatory RuMP Cycle): 23, 5
- pyruvate fermentation to ethanol I: 22, 5
- L-valine degradation II: 22, 5
- pyruvate fermentation to ethanol III: 21, 4
- tRNA charging: 21, 21
- ethanol degradation I: 20, 4
- butanol and isobutanol biosynthesis (engineered): 20, 5
- gluconeogenesis I: 19, 10
- pyruvate fermentation to ethanol II: 18, 4
- 3-methylbutanol biosynthesis (engineered): 18, 4
- L-methionine biosynthesis I: 17, 4
- alpha-tomatine degradation: 15, 5
- methylaspartate cycle: 15, 3
- reductive TCA cycle I: 15, 2
- partial TCA cycle (obligate autotrophs): 15, 3
- FOLATE-SYN-GS1: 15, 6
- PEPTIDOGLYCANSYN-PWY2: 14, 11
- TCA cycle IV (2-oxoglutarate decarboxylase): 14, 2
- TCA cycle V (2-oxoglutarate synthase): 14, 2
- TCA cycle VII (acetate-producers): 14, 2
- TCA cycle VI (Helicobacter): 14, 2
- TCA cycle I (prokaryotic): 14, 2
- starch biosynthesis: 14, 5
- MUC-GLYCAN DEG: 14, 6
- guanine and guanosine salvage II: 14, 2
- Calvin-Benson-Bassham cycle: 13, 7
- LNT-DEGRADATION: 13, 7
- fatty acid biosynthesis initiation I: 13, 4
- UDP-N-acetylmuramoyl-pentapeptide biosynthesis II (lysine-containing): 12, 9
- L-tyrosine degradation II: 12, 3
- 4-hydroxyphenylpyruvate biosynthesis: 12, 3
- L-tyrosine degradation IV (to 4-methylphenol): 12, 3
- L-tyrosine degradation V (Stickland reaction): 12, 3
- L-tyrosine degradation I: 12, 3
- L-tyrosine biosynthesis I: 12, 3
- sucrose degradation II (sucrose synthase): 12, 2
- sucrose degradation IV (sucrose phosphorylase): 12, 2
- muropeptide degradation: 12, 1
- L-phenylalanine degradation II (anaerobic): 11, 3
- L-phenylalanine biosynthesis I: 11, 3
- L-phenylalanine degradation VI (Stickland reaction): 11, 3
- UMP biosynthesis II: 11, 7
- pyruvate fermentation to butanol I: 11, 5
- D-galacturonate degradation I: 11, 5
- L-histidine biosynthesis: 11, 8
- mandelate degradation I: 11, 1
- L-arginine biosynthesis II (acetyl cycle): 10, 10
- UDP-N-acetylmuramoyl-pentapeptide biosynthesis I (meso-diaminopimelate containing): 10, 9
- peptidoglycan recycling I: 10, 8
- N10-formyl-tetrahydrofolate biosynthesis: 10, 6
- tetrahydrofolate biosynthesis: 10, 5
- glycogen biosynthesis I (from ADP-D-Glucose): 10, 4
- m-cresol degradation: 10, 4
- 2,5-xylenol and 3,5-xylenol degradation: 10, 4
- di-trans,poly-cis-undecaprenyl phosphate biosynthesis: 10, 2
- NAD de novo biosynthesis I (from aspartate): 9, 4
- (S)-lactate fermentation to propanoate, acetate and hydrogen: 9, 11
- reductive glycine pathway of autotrophic CO2 fixation: 9, 4
- L-arginine biosynthesis I (via L-ornithine): 9, 10
- D-galactose degradation I (Leloir pathway): 9, 3
- PWY-8017-2: 9, 3
- indole-3-acetate biosynthesis VI (bacteria): 9, 3
- L-tryptophan degradation IV (via indole-3-lactate): 9, 3
- UDP-N-acetyl-D-glucosamine biosynthesis I: 9, 5
- 1,3-dimethylbenzene degradation to 3-methylbenzoate: 9, 4
- 1,4-dimethylbenzene degradation to 4-methylbenzoate: 9, 4
- ethylmalonyl-CoA pathway: 9, 2
- (R)- and (S)-3-hydroxybutanoate biosynthesis (engineered): 9, 2
- 4-oxopentanoate degradation: 9, 2
- PWY-8425: 9, 2
- polyhydroxybutanoate biosynthesis: 9, 2
- methylerythritol phosphate pathway I: 9, 4
- methylerythritol phosphate pathway II: 9, 4
- ammonia assimilation cycle III: 8, 7
- L-arginine biosynthesis III (via N-acetyl-L-citrulline): 8, 8
- L-glutamate degradation II: 8, 3
- UMP biosynthesis I: 8, 6
- UMP biosynthesis III: 8, 7
- UDP-N-acetylmuramoyl-pentapeptide biosynthesis III (meso-diaminopimelate containing): 8, 7
- L-lysine biosynthesis V: 8, 3
- pentose phosphate pathway (non-oxidative branch) II: 8, 4
- glucosylglycerol biosynthesis: 8, 3
- 4-deoxy-L-threo-hex-4-enopyranuronate degradation: 8, 4
- L-isoleucine biosynthesis I (from threonine): 8, 2
- 3-chlorotoluene degradation II: 8, 4
- toluene degradation to benzoate: 8, 4
- reductive TCA cycle II: 8, 1
- BAI-PWY: 8, 3
- purine nucleobases degradation II (anaerobic): 7, 4
- L-asparagine biosynthesis III (tRNA-dependent): 7, 3
- L-threonine degradation I: 7, 4
- formaldehyde assimilation I (serine pathway): 7, 4
- L-aspartate degradation I: 7, 3
- L-aspartate biosynthesis: 7, 3
- sulfolactate degradation III: 7, 3
- (R)-cysteate degradation: 7, 3
- TCA cycle VIII (Chlamydia): 7, 3
- THRBIOSYN-GS: 7, 5
- L-ornithine degradation II (Stickland reaction): 7, 5
- GDP-mannose biosynthesis: 7, 3
- 1,5-anhydrofructose degradation: 7, 2
- L-cysteine degradation II: 7, 3
- S-(6-hydroxy-4-methylhexan-4-yl)-L-cysteinylglycine degradation: 7, 3
- dTDP-L-rhamnose biosynthesis: 7, 3
- glycogen biosynthesis III (from alpha-maltose 1-phosphate): 7, 2
- L-isoleucine biosynthesis II: 7, 2
- L-isoleucine biosynthesis III: 7, 2
- L-isoleucine biosynthesis IV: 7, 2
- L-valine biosynthesis: 7, 2
- glyoxylate cycle: 7, 1
- NAD de novo biosynthesis IV (anaerobic): 6, 3
- NAD de novo biosynthesis III: 6, 3
- NAD salvage pathway I (PNC VI cycle): 6, 2
- L-isoleucine biosynthesis V: 6, 1
- L-alanine degradation I: 6, 1
- ansatrienin biosynthesis: 6, 1
- PWY-8072: 6, 1
- L-cysteine biosynthesis I: 6, 4
- coenzyme B biosynthesis: 6, 1
- ethylene glycol biosynthesis (engineered): 6, 5
- chitin derivatives degradation: 6, 4
- L-cysteine biosynthesis III (from L-homocysteine): 6, 3
- uracil degradation I (reductive): 6, 2
- thymine degradation: 6, 2
- 3,6-anhydro-alpha-L-galactopyranose degradation: 6, 3
- IMPSYN-HIGH-HCO3: 6, 4
- inosine-5'-phosphate biosynthesis I: 6, 4
- lactose degradation III: 6, 6
- D-phenylglycine degradation: 6, 1
- glucose degradation (oxidative): 6, 0
- sorbitol biosynthesis II: 6, 0
- L-ascorbate biosynthesis VI (engineered pathway): 6, 0
- pyrimidine deoxyribonucleotides de novo biosynthesis II: 6, 2
- bile acids deconjugation: 6, 1
- acyl-[acyl-carrier protein] thioesterase pathway: 6, 2
- palmitoleate biosynthesis II (plants and bacteria): 6, 2
- bacterial bioluminescence: 6, 2
- mycobacterial sulfolipid biosynthesis: 6, 2
- pyrimidine deoxyribonucleotides biosynthesis from CTP: 5, 4
- adenosine ribonucleotides de novo biosynthesis: 5, 3
- NAD biosynthesis from 2-amino-3-carboxymuconate semialdehyde: 5, 2
- urea cycle: 5, 6
- ARGDEGRAD-PWY2: 5, 5
- UTP and CTP de novo biosynthesis: 5, 2
- L-glutamate biosynthesis I: 5, 6
- ammonia assimilation cycle II: 5, 7
- glutaminyl-tRNAgln biosynthesis via transamidation: 5, 1
- erythro-tetrahydrobiopterin biosynthesis I: 5, 1
- 6-hydroxymethyl-dihydropterin diphosphate biosynthesis I: 5, 1
- preQ0 biosynthesis: 5, 1
- threo-tetrahydrobiopterin biosynthesis: 5, 1
- 6-hydroxymethyl-dihydropterin diphosphate biosynthesis IV (Plasmodium): 5, 1
- tetrahydromonapterin biosynthesis: 5, 1
- ARGSYN-SUCC-PWY: 5, 5
- L-arginine biosynthesis IV (archaebacteria): 5, 6
- L-lysine degradation V: 5, 1
- vancomycin resistance II: 5, 1
- staphyloferrin A biosynthesis: 5, 1
- staphylopine biosynthesis: 5, 1
- PWY-8140: 5, 1
- L-cysteine biosynthesis VII (from S-sulfo-L-cysteine): 5, 2
- L-methionine degradation II: 5, 2
- erythritol biosynthesis I: 5, 4
- LWP-GS: 5, 3
- streptomycin biosynthesis: 5, 1
- UDP-alpha-D-glucose biosynthesis I: 5, 1
- CDP-6-deoxy-D-gulose biosynthesis: 5, 1
- Entner-Doudoroff shunt: 5, 2
- D-fructuronate degradation: 5, 2
- sedoheptulose bisphosphate bypass: 5, 3
- lactose and galactose degradation I: 5, 7
- N-acetyl-D-galactosamine degradation: 5, 4
- D-galactosamine and N-acetyl-D-galactosamine degradation: 5, 4
- guanosine ribonucleotides de novo biosynthesis: 5, 2
- PWY-8440: 5, 2
- inulin degradation: 5, 3
- ursodeoxycholate biosynthesis (bacteria): 5, 1
- PWY-8254: 5, 1
- hydrogen production III: 5, 4
- hydrogen production VI: 5, 4
- hydrogen production VIII: 5, 4
- peptidoglycan maturation (meso-diaminopimelate containing): 5, 3
- superoxide radicals degradation: 4, 1
- PWY2: 4, 1
- NAD salvage pathway II (PNC IV cycle): 4, 1
- S-adenosyl-L-methionine salvage I: 4, 2
- PWY-6151-GS: 4, 2
- pyruvate fermentation to acetate II: 4, 3
- 2'-deoxy-alpha-D-ribose 1-phosphate degradation: 4, 2
- L-lysine fermentation to acetate and butanoate: 4, 4
- gallate degradation III (anaerobic): 4, 4
- lactate fermentation to acetate, CO2 and hydrogen (Desulfovibrionales): 4, 3
- L-aspartate degradation II (aerobic): 4, 1
- L-aspartate degradation III (anaerobic): 4, 1
- L-asparagine degradation I: 4, 0
- L-glutamine degradation I: 4, 0
- L-ornithine biosynthesis I: 4, 5
- mycolyl-arabinogalactan-peptidoglycan complex biosynthesis: 4, 2
- L-lysine biosynthesis I: 4, 6
- L-homoserine biosynthesis: 4, 3
- L-lysine biosynthesis II: 4, 4
- L-lysine biosynthesis VI: 4, 4
- L-serine biosynthesis I: 4, 2
- dimethyl sulfide biosynthesis from methionine: 4, 2
- N-acetylglucosamine degradation I: 4, 3
- sucrose biosynthesis III: 4, 1
- formaldehyde oxidation I: 4, 1
- L-leucine degradation I: 4, 2
- beta-D-glucuronide and D-glucuronate degradation: 4, 1
- pectin degradation II: 4, 1
- tetrahydrofolate biosynthesis II: 4, 1
- pyruvate fermentation to butanoate: 4, 1
- FUCDEGRA-NP: 4, 1
- ethylene glycol degradation: 4, 1
- L-lactaldehyde degradation (anaerobic): 4, 1
- pyridoxal 5'-phosphate biosynthesis I: 4, 3
- ISOBILE-BIOSYN: 4, 1
- cob(II)yrinate a,c-diamide biosynthesis II (late cobalt incorporation): 4, 2
- choline biosynthesis III: 4, 1
- phosphatidylcholine biosynthesis I: 4, 1
- bile acid 7alpha-dehydroxylation: 4, 3
- bile acid 7beta-dehydroxylation: 4, 3
- adenosine deoxyribonucleotides de novo biosynthesis II: 4, 1
- guanosine deoxyribonucleotides de novo biosynthesis II: 4, 1
- (aminomethyl)phosphonate degradation: 3, 1
- glyphosate degradation III: 3, 1
- EXC-STARCH-N27: 3, 3
- oleandomycin activation/inactivation: 3, 13
- UTP and CTP dephosphorylation II: 3, 3
- pyrimidine deoxyribonucleotides de novo biosynthesis I: 3, 3
- UTP and CTP dephosphorylation I: 3, 3
- ATP biosynthesis: 3, 2
- pyrimidine deoxyribonucleotide phosphorylation: 3, 1
- CMP phosphorylation: 3, 1
- reductive monocarboxylic acid cycle: 3, 1
- acetate and ATP formation from acetyl-CoA I: 3, 3
- tetracenomycin C biosynthesis: 3, 1
- curacin A biosynthesis: 3, 1
- cis-genanyl-CoA degradation: 3, 0
- PWY-8328: 3, 0
- acetate conversion to acetyl-CoA: 3, 0
- L-proline biosynthesis I: 3, 2
- L-glutamine biosynthesis I: 3, 1
- UDP-alpha-D-galactose biosynthesis: 3, 1
- purine nucleobases degradation I (anaerobic): 3, 3
- L-lysine biosynthesis III: 3, 3
- dipicolinate biosynthesis: 3, 3
- L-homocysteine biosynthesis: 3, 3
- S-methyl-5-thio-alpha-D-ribose 1-phosphate degradation II: 3, 3
- S-methyl-5-thio-alpha-D-ribose 1-phosphate degradation III: 3, 3
- PWY-8086-GS: 3, 3
- D-sorbitol degradation I: 3, 0
- sucrose degradation VII (sucrose 3-dehydrogenase): 3, 0
- sucrose degradation I (sucrose phosphotransferase): 3, 0
- CMP-legionaminate biosynthesis I: 3, 3
- beta-(1,4)-mannan degradation: 3, 2
- beta-1,4-D-mannosyl-N-acetyl-D-glucosamine degradation: 3, 2
- PWY3O-1743: 3, 1
- reductive acetyl coenzyme A pathway I (homoacetogenic bacteria): 3, 2
- formate assimilation into 5,10-methylenetetrahydrofolate: 3, 2
- folate polyglutamylation: 3, 2
- folate transformations I: 3, 2
- D-glucosaminate degradation: 3, 1
- 5-aminoimidazole ribonucleotide biosynthesis I: 3, 3
- 5-aminoimidazole ribonucleotide biosynthesis II: 3, 3
- pyrimidine ribonucleosides salvage III: 3, 2
- L-alanine biosynthesis I: 3, 1
- L-isoleucine degradation I: 3, 1
- L-leucine biosynthesis: 3, 1
- L-leucine degradation IV (Stickland reaction): 3, 1
- L-valine degradation III (oxidative Stickland reaction): 3, 1
- PWY-8184: 3, 1
- L-leucine degradation V (oxidative Stickland reaction): 3, 1
- L-valine degradation I: 3, 1
- pyruvate fermentation to butanol II (engineered): 3, 3
- adenine and adenosine salvage II: 3, 1
- adenine salvage: 3, 2
- 4-hydroxymandelate degradation: 3, 1
- L-citrulline degradation: 3, 3
- L-threonine biosynthesis: 3, 2
- pentose phosphate pathway (non-oxidative branch): 3, 2
- dTDP-N-acetylthomosamine biosynthesis: 3, 2
- coenzyme A biosynthesis I (prokaryotic): 3, 1
- thiamine salvage IV (yeast): 3, 2
- L-selenocysteine biosynthesis I (bacteria): 3, 3
- 4-amino-2-methyl-5-diphosphomethylpyrimidine biosynthesis: 3, 2
- adenosylcobinamide-GDP biosynthesis from cobyrinate a,c-diamide: 3, 2
- thiazole component of thiamine diphosphate biosynthesis II: 3, 2
- thiazole component of thiamine diphosphate biosynthesis I: 3, 2
- THIAZOLE-SYN-GS1: 3, 2
- cob(II)yrinate a,c-diamide biosynthesis I (early cobalt insertion): 3, 2
- thioredoxin pathway: 3, 1
- 3-hydroxypropanoate cycle: 3, 2
- glyoxylate assimilation: 3, 2
- biotin-carboxyl carrier protein assembly: 3, 2
- glutathione-glutaredoxin redox reactions: 3, 0
- molybdopterin biosynthesis: 3, 2
- PPI-HYD: 2, 1
- NA-F0F1ATPSYN: 2, 2
- PI-ABC-TRANS: 2, 6
- poly(ribitol phosphate) wall teichoic acid biosynthesis I (B. subtilis): 2, 3
- poly(ribitol phosphate) wall teichoic acid biosynthesis II (S. aureus): 2, 3
- poly(3-O-beta-D-glucopyranosyl-N-acetylgalactosamine 1-phosphate) wall teichoic acid biosynthesis: 2, 3
- molybdenum cofactor biosynthesis: 2, 2
- arsenate detoxification I: 2, 6
- poly(glycerol phosphate) wall teichoic acid biosynthesis: 2, 3
- L-glutamine degradation II: 2, 6
- polyphosphate metabolism: 2, 1
- NAD biosynthesis III (from nicotinamide): 2, 0
- NAD salvage pathway IV (from nicotinamide riboside): 2, 0
- guadinomine B biosynthesis: 2, 2
- L-methionine degradation I (to L-homocysteine): 2, 1
- S-adenosyl-L-methionine cycle II: 2, 1
- S-adenosyl-L-methionine biosynthesis: 2, 1
- 2-aminoethylphosphonate degradation I: 2, 1
- 2-hydroxypenta-2,4-dienoate degradation: 2, 1
- L-threonine degradation IV: 2, 1
- triethylamine degradation: 2, 1
- 2-deoxy-D-ribose degradation I: 2, 1
- sulfoacetaldehyde degradation IV: 2, 1
- L-alanine degradation II (to D-lactate): 2, 2
- L-glutamate biosynthesis II: 2, 6
- L-glutamate degradation V (via hydroxyglutarate): 2, 2
- 4-aminobutanoate degradation V: 2, 2
- L-glutamate degradation X: 2, 6
- L-glutamate degradation XI (reductive Stickland reaction): 2, 2
- PWY-8189: 2, 1
- L-arabinose degradation III: 2, 3
- D-galactarate degradation II: 2, 3
- D-xylose degradation V: 2, 3
- teichuronic acid biosynthesis (B. subtilis 168): 2, 2
- glycine degradation (Stickland reaction): 2, 2
- ectoine biosynthesis: 2, 2
- spermidine biosynthesis II: 2, 2
- PWY-6559-2: 2, 2
- norspermidine biosynthesis: 2, 2
- grixazone biosynthesis: 2, 2
- L-methionine biosynthesis IV: 2, 2
- platensimycin biosynthesis: 2, 2
- cremeomycin biosynthesis: 2, 2
- L-asparagine biosynthesis I: 2, 1
- PWY-8187: 2, 4
- pyruvate fermentation to lactate: 2, 2
- CDP-diacylglycerol biosynthesis I: 2, 1
- CDP-diacylglycerol biosynthesis III: 2, 1
- CDP-diacylglycerol biosynthesis II: 2, 1
- glycerol degradation I: 2, 1
- putrescine degradation I: 2, 2
- putrescine degradation IV: 2, 2
- putrescine degradation V: 2, 2
- L-lysine degradation X: 2, 2
- L-lysine degradation I: 2, 2
- PRPP biosynthesis: 2, 1
- purine ribonucleosides degradation: 2, 1
- GAPDHSYNEC-RXN-PWY: 2, 1
- D-galactonate degradation: 2, 2
- galactitol degradation: 2, 2
- pyrimidine ribonucleosides salvage II: 2, 2
- inosine 5'-phosphate degradation: 2, 1
- formaldehyde oxidation VII (THF pathway): 2, 1
- adenine and adenosine salvage III: 2, 1
- guanine and guanosine salvage: 2, 1
- xanthine and xanthosine salvage: 2, 1
- autoinducer AI-2 biosynthesis I: 2, 1
- autoinducer AI-2 biosynthesis II (Vibrio): 2, 1
- 4-nitrotoluene degradation I: 2, 2
- p-cymene degradation to p-cumate: 2, 2
- (-)-dehydrodiconiferyl alcohol degradation: 2, 2
- aminopropanol phosphate biosynthesis II: 2, 3
- photorespiration II: 2, 2
- pentose phosphate pathway (partial): 2, 1
- alginate degradation: 2, 1
- 2-deoxy-D-glucose 6-phosphate degradation: 2, 2
- chorismate biosynthesis from 3-dehydroquinate: 2, 2
- L-idonate degradation: 2, 1
- 3-dehydroquinate biosynthesis I: 2, 2
- N-acetylneuraminate and N-acetylmannosamine degradation I: 2, 1
- pyrimidine deoxyribonucleosides salvage: 2, 1
- dTDP-D-forosamine biosynthesis: 2, 2
- dTDP-D-desosamine biosynthesis: 2, 2
- dTDP-3-acetamido-alpha-D-fucose biosynthesis: 2, 2
- dTDP-D-olivose, dTDP-D-oliose and dTDP-D-mycarose biosynthesis: 2, 2
- dTDP-L-olivose biosynthesis: 2, 2
- dTDP-L-mycarose biosynthesis: 2, 2
- dTDP-L-megosamine biosynthesis: 2, 2
- dTDP-4-O-demethyl-beta-L-noviose biosynthesis: 2, 2
- dTDP-D-beta-fucofuranose biosynthesis: 2, 2
- dTDP-N-acetylviosamine biosynthesis: 2, 2
- dTDP-3-acetamido-3,6-dideoxy-alpha-D-glucose biosynthesis: 2, 2
- dTDP-6-deoxy-alpha-D-allose biosynthesis: 2, 2
- dTDP-alpha-D-mycaminose biosynthesis: 2, 2
- dTDP-beta-L-4-epi-vancosamine biosynthesis: 2, 2
- dTDP-beta-L-digitoxose biosynthesis: 2, 2
- dTDP-D-ravidosamine and dTDP-4-acetyl-D-ravidosamine biosynthesis: 2, 2
- dTDP-L-daunosamine biosynthesis: 2, 2
- dTDP-sibirosamine biosynthesis: 2, 2
- glycerol degradation III: 2, 3
- 1,2-propanediol biosynthesis from lactate (engineered): 2, 1
- hydroxymethylpyrimidine salvage: 2, 1
- iso-bile acids biosynthesis I: 2, 1
- bile acids 3-O-epimerization: 2, 1
- adenosylcobalamin biosynthesis from adenosylcobinamide-GDP I: 2, 1
- adeninyl adenosylcobamide biosynthesis from adenosylcobinamide-GDP: 2, 1
- 2-methyladeninyl adenosylcobamide biosynthesis from adenosylcobinamide-GDP: 2, 1
- 5-methoxy-6-methylbenzimidazolyl adenosylcobamide biosynthesis from adenosylcobinamide-GDP: 2, 1
- 5-methoxybenzimidazolyl adenosylcobamide biosynthesis from adenosylcobinamide-GDP: 2, 1
- 5-methylbenzimidazolyl adenosylcobamide biosynthesis from adenosylcobinamide-GDP: 2, 1
- 5-hydroxybenzimidazolyl adenosylcobamide biosynthesis from adenosylcobinamide-GDP: 2, 1
- benzimidazolyl adenosylcobamide biosynthesis from adenosylcobinamide-GDP: 2, 1
- conversion of succinate to propanoate: 2, 1
- D-galactarate degradation I: 2, 2
- adenosylcobinamideGDP salvage from cobinamide II: 2, 1
- candicidin biosynthesis: 2, 1
- mupirocin biosynthesis: 2, 1
- iso-bile acids biosynthesis II: 2, 1
- [2Fe-2S] iron-sulfur cluster biosynthesis: 2, 1
- tRNA-uridine 2-thiolation and selenation (bacteria): 2, 1
- bis(guanylyl molybdopterin) cofactor sulfurylation: 2, 1
- cytidylyl molybdenum cofactor sulfurylation: 2, 1
- L-alanine biosynthesis III: 2, 1
- arsenate detoxification III (mycothiol): 1, 2
- pyrimidine deoxyribonucleotides de novo biosynthesis III: 1, 2
- arsenate detoxification II: 1, 2
- roxarsone degradation I: 1, 2
- PWY-8421: 1, 2
- PWY-8422: 1, 2
- PWY-8423: 1, 2
- PWY2B4Q-9: 1, 2
- glycine cleavage: 1, 0
- 2-oxoisovalerate decarboxylation to isobutanoyl-CoA: 1, 0
- 2-oxoglutarate decarboxylation to succinyl-CoA: 1, 0
- pyruvate decarboxylation to acetyl CoA: 1, 0
- sulfoacetaldehyde degradation I: 1, 1
- sulfolactate degradation II: 1, 1
- L-glutamate degradation I: 1, 1
- ethene biosynthesis IV (engineered): 1, 1
- L-glutamate biosynthesis III: 1, 6
- L-alanine biosynthesis II: 1, 1
- trans-4-hydroxy-L-proline degradation II: 1, 2
- D-galacturonate degradation II: 1, 2
- D-glucarate degradation II: 1, 2
- D-glucuronate degradation II: 1, 2
- L-lyxonate degradation: 1, 2
- oxalate degradation IV: 1, 2
- UDP-alpha-D-glucuronate biosynthesis (from UDP-glucose): 1, 1
- CO2 fixation into oxaloacetate (anaplerotic): 1, 1
- glycine biosynthesis III: 1, 1
- UDP-N-acetyl-D-galactosamine biosynthesis I: 1, 1
- L-asparagine biosynthesis II: 1, 1
- PWY-8402: 1, 0
- PWY-8419: 1, 0
- PWY4: 1, 2
- D-cycloserine biosynthesis: 1, 1
- L-homophenylalanine biosynthesis: 1, 3
- jadomycin biosynthesis: 1, 2
- L-cysteine degradation III: 1, 3
- PWY3: 1, 1
- pyrimidine nucleobases salvage I: 1, 2
- glycerol degradation V: 1, 1
- glycerol degradation II: 1, 1
- cytidine-5'-diphosphate-glycerol biosynthesis: 1, 4
- L-glucose degradation: 1, 1
- D-tagatose degradation: 1, 1
- adenine and adenosine salvage I: 1, 0
- 4-methylphenol degradation to protocatechuate: 1, 1
- CMP-2-keto-3-deoxy-D-glycero-D-galacto-nononate biosynthesis: 1, 0
- L-arginine degradation IV (arginine decarboxylase/agmatine deiminase pathway): 1, 1
- putrescine biosynthesis II: 1, 1
- L-threonine degradation III (to methylglyoxal): 1, 2
- L-threonine degradation II: 1, 2
- UDP-beta-L-arabinose biosynthesis I (from UDP-alpha-D-xylose): 1, 1
- purine deoxyribonucleosides salvage: 1, 1
- methylamine degradation II: 1, 1
- myo-inositol degradation I: 1, 2
- D-arabitol degradation: 1, 1
- xylitol degradation: 1, 1
- D-xylose degradation I: 1, 1
- tetrahydrofolate salvage from 5,10-methenyltetrahydrofolate: 1, 1
- taurine biosynthesis I: 1, 1
- L-glutamate degradation IX (via 4-aminobutanoate): 1, 1
- nicotinate degradation III: 1, 1
- L-tyrosine biosynthesis II: 1, 3
- L-phenylalanine biosynthesis II: 1, 3
- L-tyrosine biosynthesis III: 1, 3
- D-xylose degradation IV: 1, 1
- D-xylose degradation VI: 1, 1
- L-arabinose degradation V: 1, 1
- D-galactose degradation II: 1, 0
- fructose degradation: 1, 1
- cyclohexanol degradation: 1, 0
- L-arginine degradation II (AST pathway): 1, 1
- lactose degradation II: 1, 6
- 1,2-dichloroethane degradation: 1, 1
- PYR-TO-BUT-NADPH: 1, 2
- cyanate degradation: 1, 0
- cyanuric acid degradation II: 1, 0
- urea degradation I: 1, 0
- cyanuric acid degradation I: 1, 0
- uracil degradation III: 1, 0
- bryostatin biosynthesis: 1, 1
- pederin biosynthesis: 1, 1
- PWY-8438: 1, 1
- mycobactin biosynthesis: 1, 1
- L-glutamate biosynthesis V: 1, 1
- incomplete reductive TCA cycle: 1, 0
- pyruvate fermentation to acetone: 1, 0
- pyruvate fermentation to hexanol (engineered): 1, 0
- isopropanol biosynthesis (engineered): 1, 0
- PWY-8275: 1, 0
- PYR-ACCOA-FROX: 1, 0
- very long chain fatty acid biosynthesis I: 1, 0
- queuosine biosynthesis: 1, 1
- queuosine biosynthesis II (queuine salvage): 1, 1
- queuosine biosynthesis III (queuosine salvage): 1, 1
- tetrapyrrole biosynthesis I (from glutamate): 1, 1
- enterobacterial common antigen biosynthesis: 1, 1
- Escherichia coli serotype O:86 O antigen biosynthesis: 1, 1
- Escherichia coli serotype O:104 O antigen biosynthesis: 1, 1
- Escherichia coli serotype O:9a O antigen biosynthesis: 1, 1
- Salmonella enterica serotype O:54 O antigen biosynthesis: 1, 1
- Escherichia coli serotype O:77/Salmonella enterica serotype O:6,14 O antigen biosynthesis: 1, 1
- Salmonella enterica serotype O:18 O antigen biosynthesis: 1, 1
- Escherichia coli serotype O:85/Salmonella enterica serotype O:17 O antigen biosynthesis: 1, 1
- Salmonella enterica serotype O:6,7 O antigen biosynthesis: 1, 1
- Escherichia coli serotype O:15 O antigen biosynthesis: 1, 1
- Escherichia coli serotype O:7 O antigen biosynthesis: 1, 1
- Escherichia coli serotype O:8 O antigen biosynthesis: 1, 1
- Escherichia coli serotype O:55/Salmonella enterica serotype O:50 O antigen biosynthesis: 1, 1
- Escherichia coli serotype O:56 O antigen biosynthesis: 1, 1
- Escherichia coli serotype O:107 O antigen biosynthesis: 1, 1
- Escherichia coli serotype O:117 O antigen biosynthesis: 1, 1
- Escherichia coli serotype O:111/Salmonella enterica serotype O:35 O antigen biosynthesis: 1, 1
- Escherichia coli serotype O:128 O antigen biosynthesis: 1, 1
- Escherichia coli serotype O:157/Salmonella enterica serotype O:30 O antigen biosynthesis: 1, 1
- Escherichia coli serotype O:152 O antigen biosynthesis: 1, 1
- Salmonella enterica serotype O:13 O antigen biosynthesis: 1, 1
- Escherichia coli serotype O:127 O antigen biosynthesis: 1, 1
- Shigella boydii serotype 6 O antigen biosynthesis: 1, 1
- Escherichia coli serotype O:169 O antigen biosynthesis: 1, 1
- Escherichia coli serotype O:183/Shigella boydii serotype O:10 O antigen biosynthesis: 1, 1
- Escherichia coli serotype O:21/Salmonella enterica serotype O:38 O antigen biosynthesis: 1, 1
- Salmonella enterica serotype O:39 O antigen biosynthesis: 1, 1
- Escherichia coli serotype O:1B/Salmonella enterica serotype O:42 O antigen biosynthesis: 1, 1
- Escherichia coli serotype O:71/Salmonella enterica serotype O:28ac O antigen biosynthesis: 1, 1
- Escherichia coli serotype O:51/Salmonella enterica serotype O:57 O antigen biosynthesis: 1, 1
- Escherichia coli serotype O:177 O antigen biosynthesis: 1, 1
- Escherichia coli serotype O:9 O antigen biosynthesis: 1, 1
- Escherichia coli serotype O:2 O antigen biosynthesis: 1, 1
- Escherichia coli serotype O:50 O antigen biosynthesis: 1, 1
- Escherichia coli serotype O:149/Shigella boydii serotype O1 O antigen biosynthesis: 1, 1
- Escherichia coli serotype O:52 O antigen biosynthesis: 1, 1
- Escherichia coli serotype O:49 O antigen biosynthesis: 1, 1
- H. pylori 26695 O-antigen biosynthesis: 1, 1
- hydrogen production V: 1, 4
- D-glucarate degradation I: 1, 1
- glycolate and glyoxylate degradation I: 1, 1
- 2-deoxy-D-ribose degradation II: 1, 1
- 2-O-alpha-mannosyl-D-glycerate degradation: 1, 1
- creatinine degradation III: 1, 1
- glycine betaine biosynthesis II (Gram-positive bacteria): 1, 1
- fructoselysine and psicoselysine degradation: 1, 2
- fructosyllysine and glucosyllysine metabolism: 1, 2
- taurine biosynthesis II: 1, 1
- dimethylsulfoniopropanoate biosynthesis III (algae and phytoplankton): 1, 2
- ethylene biosynthesis III (microbes): 1, 2
- methylgallate degradation: 1, 1
- protocatechuate degradation I (meta-cleavage pathway): 1, 1
- 5,6-dimethylbenzimidazole biosynthesis II (anaerobic): 1, 1
- PWY-8095: 1, 1
- PWY-8096: 1, 1
- PWY-8097: 1, 1
- glycine betaine degradation I: 1, 0
- glycine betaine degradation III: 1, 0
- PWY-8431: 1, 0
- D-serine degradation: 1, 0
- L-serine degradation: 1, 0
- L-tryptophan degradation II (via pyruvate): 1, 0
- succinate fermentation to butanoate: 1, 1
- NADP-RED-FD-NADH: 1, 1
- (1,4)-beta-D-xylan degradation: 1, 5

Biomass reaction Bacterial Gram-positive biomass reaction: 36.5027 H2O + 41.3099 ATP + 0.00443444 NADP + 0.302882 L-Glutamate + 0.302882 L-Glutamine + 0.00443444 NAD + 0.131708 L-Methionine + 0.00443444 S-Adenosyl-L-methionine + 0.00443444 CoA + 0.310489 L-Alanine + 0.172124 L-Aspartate + 0.475006 Glycine + 0.0434227 UTP + 0.065235 GTP + 0.172124 L-Asparagine + 0.224427 L-Arginine + 0.0401912 CTP + 0.25153 L-Serine + 0.063239 L-Tryptophan + 0.204457 L-Phenylalanine + 0.128855 L-Tyrosine + 0.0660919 L-Cysteine + 0.00443444 Tetrahydrofolate + 0.00443444 10-Formyltetrahydrofolate + 0.403208 L-Leucine + 0.0142772 dATP + 0.0950963 L-Histidine + 0.357086 L-Valine + 0.216819 L-Threonine + 0.0277901 dGTP + 0.313818 L-Isoleucine + 0.0142772 TTP + 0.37563 L-Lysine + 0.00189232 Bactoprenyl diphosphate + 0.00443444 Heme + 0.00729445 Mn2+ + 0.00729445 Zn2+ + 0.00729445 Sulfate + 0.00443444 Putrescine + 0.186864 L-Proline + 0.00729445 Co2+ + 0.00443444 Spermidine + 0.00729445 fe3 + 0.00443444 Riboflavin + 0.00443444 ACP + 0.00729445 Ca2+ + 0.00729445 Cu2+ + 0.00729445 Fe2+ + 0.00729445 K+ + 0.00443444 GSH + 0.00729445 Cl- + 0.00443444 Menaquinone 8 + 0.00443444 2-Demethylmenaquinone 8 + 0.00729445 Mg + 0.0277901 dCTP + 0.00443444 FAD + 0.00443444 TPP + 0.00443444 5-Methyltetrahydrofolate + 0.00443444 Pyridoxal phosphate + 0.00443444 Calomide + 0.00443444 Siroheme + 0.00868943 Phosphatidylglycerol dioctadecanoyl + 0.00868943 Stearoylcardiolipin (B. subtilis) + 0.00868943 Diisoheptadecanoylphosphatidylglycerol + 0.00868943 Isoheptadecanoylcardiolipin (B. subtilis) + 0.00868943 Dianteisoheptadecanoylphosphatidylglycerol + 0.00868943 Anteisoheptadecanoylcardiolipin (B. subtilis) + 0.00868943 phosphatidylethanolamine dioctadecanoyl + 0.00868943 Dianteisoheptadecanoylphosphatidylethanolamine + 0.00868943 Diisoheptadecanoylphosphatidylethanolamine + 0.00189232 tcam + 0.00189232 Peptidoglycan polymer (n subunits) + 0.00189232 glycerol teichoic acid (n=45), linked, unsubstituted + 0.00189232 glycerol teichoic acid (n=45), linked, D-ala substituted + 0.00189232 glycerol teichoic acid (n=45), linked, glucose substituted + 0.00189232 Stearoyllipoteichoic acid (n=24), linked, unsubstituted + 0.00189232 Isoheptadecanoyllipoteichoic acid (n=24), linked, unsubstituted + 0.00189232 Anteisoheptadecanoyllipoteichoic acid (n=24), linked, unsubstituted + 0.00189232 Stearoyllipoteichoic acid (n=24), linked, glucose substituted + 0.00189232 Isoheptadecanoyllipoteichoic acid (n=24), linked, glucose substituted + 0.00189232 Anteisoheptadecanoyllipoteichoic acid (n=24), linked, glucose substituted + 0.00189232 Stearoyllipoteichoic acid (n=24), linked, N-acetyl-D-glucosamine + 0.00189232 Isoheptadecanoyllipoteichoic acid (n=24), linked, N-acetyl-D-glucosamine + 0.00189232 Anteisoheptadecanoyllipoteichoic acid (n=24), linked, N-acetyl-D-glucosamine + 0.00189232 Stearoyllipoteichoic acid (n=24), linked, D-alanine substituted + 0.00189232 Isoheptadecanoyllipoteichoic acid (n=24), linked, D-alanine substituted + 0.00189232 Anteisoheptadecanoyllipoteichoic acid (n=24), linked, D-alanine substituted => 0.285899 PPi + 41.2497 Phosphate + 41.257 H+ + 41.257 ADP + 0.00443444 Dimethylbenzimidazole + 0.00443444 apo-ACP + 0.00443444 Cobinamide + 0.00756929 Peptidoglycan polymer (n-1 subunits) + Biomass